Metabolic pathways - Kitasatospora hibisci (part 4 of 4)
KEGG pathway knb01100
Organism: Kitasatospora hibisci (Prokaryotes > Bacteria > Actinomycetota > Kitasatospora)
Derived from the reference map by orthology, which does not show that the pathway is active here.
Only part of this genome's gene assignments is listed here.

Further reactions:
  dGTP <=> Deoxyguanosine. dGTP + H2O <=> Deoxyguanosine + Triphosphate (R01856, EC 3.1.5.1). Catalysed by dGTPase: ACF9IK_24785.
  Tetrahydrofolate <=> 10-Formyltetrahydrofolate. 10-Formyltetrahydrofolate + H2O <=> Formate + Tetrahydrofolate (R00944, EC 3.5.1.10). Catalysed by formyltetrahydrofolate deformylase: purU (ACF9IK_15265).
  Tetrahydrofolate <=> 10-Formyltetrahydrofolate. L-Methionyl-tRNA + 10-Formyltetrahydrofolate <=> Tetrahydrofolate + N-Formylmethionyl-tRNA (R03940, EC 2.1.2.9). Catalysed by methionyl-tRNA formyltransferase: fmt (ACF9IK_28800).
  Tetrahydrofolate <=> 5,10-Methenyltetrahydrofolate. 5'-Phosphoribosylglycinamide + 5,10-Methenyltetrahydrofolate + H2O <=> 5'-Phosphoribosyl-N-formylglycinamide + Tetrahydrofolate (R04326, EC 2.1.2.2). Catalysed by phosphoribosylglycinamide formyltransferase 1: purN.
  dATP <=> dADP. dATP + Pyruvate <=> dADP + Phosphoenolpyruvate (R01138, EC 2.7.1.40). Catalysed by pyruvate kinase: pyk.
  Cob(I)yrinate a,c diamide <=> Adenosyl cobyrinate a,c diamide. Cob(I)yrinate a,c diamide + ATP <=> Adenosyl cobyrinate a,c diamide + Triphosphate (R05220, EC 2.5.1.17). Catalysed by cob(I)alamin adenosyltransferase: cobO.
  IMP <=> Hypoxanthine. IMP + Diphosphate <=> Hypoxanthine + 5-Phospho-alpha-D-ribose 1-diphosphate (R01132, EC 2.4.2.8). Catalysed by hypoxanthine phosphoribosyltransferase: hpt.
  IMP <=> GMP. IMP + Ammonia + NADP+ <=> GMP + NADPH + H+ (R01134, EC 1.7.1.7). Catalysed by GMP reductase: ACF9IK_29505.
  Dimethylallyl diphosphate <=> tRNA containing 6-isopentenyladenosine. Dimethylallyl diphosphate + tRNA adenine <=> Diphosphate + tRNA containing 6-isopentenyladenosine (R01122, EC 2.5.1.75). Catalysed by tRNA dimethylallyltransferase: miaA (ACF9IK_11650).
  3-Methyl-2-oxobutanoic acid <=> L-Valine. L-Valine + Pyruvate <=> 3-Methyl-2-oxobutanoic acid + L-Alanine (R01215, EC 2.6.1.66). Catalysed by alanine-synthesizing transaminase: ACF9IK_14185.
  3-Methyl-2-oxobutanoic acid <=> [Dihydrolipoyllysine-residue (2-methylpropanoyl)transferase] S-(2-methylpropanoyl)dihydrolipoyllysine. 3-Methyl-2-oxobutanoic acid + Enzyme N6-(lipoyl)lysine <=> [Dihydrolipoyllysine-residue (2-methylpropanoyl)transferase] S-(2-methylpropanoyl)dihydrolipoyllysine + CO2 (R01701, EC 1.2.4.4). Catalysed by 2-oxoisovalerate dehydrogenase E1 component subunit alpha: pdhA.
  2-Oxobutanoate <=> Propanoyl-CoA. 2-Oxobutanoate + CoA <=> Propanoyl-CoA + Formate (R06987, EC 2.3.1.54). Catalysed by formate C-acetyltransferase: pflB.
  2-Oxobutanoate <=> 2-(alpha-Hydroxypropyl)thiamine diphosphate. 2-Oxobutanoate + Thiamin diphosphate <=> 2-(alpha-Hydroxypropyl)thiamine diphosphate + CO2 (R10996, EC 1.2.4.4). Catalysed by 2-oxoisovalerate dehydrogenase E1 component subunit alpha: pdhA.
  2-(alpha-Hydroxypropyl)thiamine diphosphate <=> Enzyme N6-(S-propyldihydrolipoyl)lysine. 2-(alpha-Hydroxypropyl)thiamine diphosphate + Enzyme N6-(lipoyl)lysine <=> Enzyme N6-(S-propyldihydrolipoyl)lysine + Thiamin diphosphate (R10997, EC 1.2.4.4). Catalysed by 2-oxoisovalerate dehydrogenase E1 component subunit alpha: pdhA.
  (S)-3-Methyl-2-oxopentanoic acid <=> [Dihydrolipoyllysine-residue (2-methylpropanoyl)transferase] S-(2-methylbutanoyl)dihydrolipoyllysine. (S)-3-Methyl-2-oxopentanoic acid + Enzyme N6-(lipoyl)lysine <=> [Dihydrolipoyllysine-residue (2-methylpropanoyl)transferase] S-(2-methylbutanoyl)dihydrolipoyllysine + CO2 (R04225, EC 1.2.4.4). Catalysed by 2-oxoisovalerate dehydrogenase E1 component subunit alpha: pdhA.
  (S)-2-Methylbutanoyl-CoA <=> [Dihydrolipoyllysine-residue (2-methylpropanoyl)transferase] S-(2-methylbutanoyl)dihydrolipoyllysine. (S)-2-Methylbutanoyl-CoA + Enzyme N6-(dihydrolipoyl)lysine <=> CoA + [Dihydrolipoyllysine-residue (2-methylpropanoyl)transferase] S-(2-methylbutanoyl)dihydrolipoyllysine (R03174, EC 2.3.1.168). Catalysed by 2-oxoisovalerate dehydrogenase E2 component (dihydrolipoyl transacylase): ACF9IK_17395.
  D-Fructose <=> D-Fructose 6-phosphate. ATP + D-Fructose <=> ADP + D-Fructose 6-phosphate (R00760, EC 2.7.1.4). Catalysed by fructokinase: ACF9IK_33700.
  D-Fructose 1-phosphate <=> Glycerone phosphate. D-Fructose 1-phosphate <=> Glycerone phosphate + D-Glyceraldehyde (R02568, EC 4.1.2.13). Catalysed by fructose-bisphosphate aldolase, class II: fbaA.
  beta-D-Glucose <=> beta-D-Glucose 6-phosphate. ATP + beta-D-Glucose <=> ADP + beta-D-Glucose 6-phosphate (R01600, EC 2.7.1.2). Catalysed by glucokinase: ACF9IK_02575, ACF9IK_25990.
  beta-D-Glucose <=> beta-D-Glucose 6-phosphate. Polyphosphate + beta-D-Glucose <=> Polyphosphate + beta-D-Glucose 6-phosphate (R02187, EC 2.7.1.63). Catalysed by polyphosphate glucokinase: ppgK.
  Uracil <=> Pseudouridine 5'-phosphate. Uracil + D-Ribose 5-phosphate <=> Pseudouridine 5'-phosphate + H2O (R01055, EC 4.2.1.70). Catalysed by pseudouridylate synthase: ACF9IK_02705.
  CDP <=> CMP. ATP + CMP <=> ADP + CDP (R00512, EC 2.7.4.25). Catalysed by CMP/dCMP kinase: cmk (ACF9IK_09605).
  dCTP <=> dUTP. dCTP + H2O <=> dUTP + Ammonia (R02325, EC 3.5.4.13). Catalysed by dCTP deaminase: dcd (ACF9IK_18175).
  dUDP <=> dUMP. ATP + dUMP <=> ADP + dUDP (R02098, EC 2.7.4.9). Catalysed by dTMP kinase: tmk.
  Chitin <=> N-Acetyl-D-glucosamine. Chitin + H2O <=> N-Acetyl-D-glucosamine + Chitin (R01206, EC 3.2.1.14). Catalysed by chitinase: ACF9IK_24150, ACF9IK_25150.
  Chitin <=> Chitobiose. Chitin + H2O <=> Chitobiose + Chitin (R02334, EC 3.2.1.14). Catalysed by chitinase: ACF9IK_24150, ACF9IK_25150.
  Uroporphyrinogen I <=> Coproporphyrinogen I. Uroporphyrinogen I <=> Coproporphyrinogen I + 4 CO2 (R04972, EC 4.1.1.37). Catalysed by uroporphyrinogen decarboxylase: hemE.
  Heme <=> Heme O. Heme + H2O + trans,trans-Farnesyl diphosphate <=> Heme O + Diphosphate (R07411, EC 2.5.1.141). Catalysed by heme o synthase: ACF9IK_10570.
  Hydroxyproline <=> L-1-Pyrroline-3-hydroxy-5-carboxylate. Hydroxyproline + NAD+ <=> L-1-Pyrroline-3-hydroxy-5-carboxylate + NADH + H+ (R03291, EC 1.5.1.2). Catalysed by pyrroline-5-carboxylate reductase: proC.
  Hydroxyproline <=> L-1-Pyrroline-3-hydroxy-5-carboxylate. Hydroxyproline + NADP+ <=> L-1-Pyrroline-3-hydroxy-5-carboxylate + NADPH + H+ (R03293, EC 1.5.1.2). Catalysed by pyrroline-5-carboxylate reductase: proC.
  alpha-D-Ribose 1-phosphate <=> D-Ribose 5-phosphate (R01057, EC 5.4.2.2). Catalysed by phosphoglucomutase: pgm.
  UMP <=> Uracil. UMP + Diphosphate <=> Uracil + 5-Phospho-alpha-D-ribose 1-diphosphate (R00966, EC 2.4.2.9). Catalysed by uracil phosphoribosyltransferase: upp (ACF9IK_18680); pyrimidine operon attenuation protein / uracil phosphoribosyltransferase: pyrR (ACF9IK_28720).
  Thiamin diphosphate <=> Thiamin monophosphate. Thiamin diphosphate + H2O <=> Thiamin monophosphate + Orthophosphate (R00615, EC 3.6.1.-). Catalysed by ribosome biogenesis GTPase / thiamine phosphate phosphatase: rsgA.
  Links Ubiquinol and Ubiquinone. 2 Ubiquinol + Oxygen + 4 H+ <=> 2 Ubiquinone + 2 H2O + 4 H+ (R11325, EC 7.1.1.7). Catalysed by cytochrome bd ubiquinol oxidase subunit I: ACF9IK_17155; cytochrome bd ubiquinol oxidase subunit II: cydB (ACF9IK_01045), cydB (ACF9IK_17150).
  L-Homocysteine <=> L-Methionine. S-Methyl-L-methionine + L-Homocysteine <=> 2 L-Methionine (R11063, EC 2.1.1.10). Catalysed by homocysteine S-methyltransferase: mmuM (ACF9IK_06210).
  UDP-N-acetylmuramoyl-L-alanyl-gamma-D-glutamyl-meso-2,6-diaminopimelate <=> UDP-N-acetylmuramoyl-L-alanyl-D-glutamyl-6-carboxy-L-lysyl-D-alanyl-D-alanine. ATP + UDP-N-acetylmuramoyl-L-alanyl-gamma-D-glutamyl-meso-2,6-diaminopimelate + D-Alanyl-D-alanine <=> ADP + Orthophosphate + UDP-N-acetylmuramoyl-L-alanyl-D-glutamyl-6-carboxy-L-lysyl-D-alanyl-D-alanine (R04617, EC 6.3.2.10). Catalysed by UDP-N-acetylmuramoyl-tripeptide--D-alanyl-D-alanine ligase: murF (ACF9IK_26165).
  UDP-N-acetylmuramoyl-L-alanyl-D-glutamyl-6-carboxy-L-lysyl-D-alanyl-D-alanine <=> Undecaprenyl-diphospho-N-acetylmuramoyl-L-alanyl-D-glutamyl-meso-2,6-diaminopimeloyl-D-alanyl-D-alanine. UDP-N-acetylmuramoyl-L-alanyl-D-glutamyl-6-carboxy-L-lysyl-D-alanyl-D-alanine + di-trans,poly-cis-Undecaprenyl phosphate <=> UMP + Undecaprenyl-diphospho-N-acetylmuramoyl-L-alanyl-D-glutamyl-meso-2,6-diaminopimeloyl-D-alanyl-D-alanine (R05630, EC 2.7.8.13). Catalysed by phospho-N-acetylmuramoyl-pentapeptide-transferase: mraY (ACF9IK_26170).
  Undecaprenyl-diphospho-N-acetylmuramoyl-L-alanyl-D-glutamyl-meso-2,6-diaminopimeloyl-D-alanyl-D-alanine <=> Undecaprenyl-diphospho-N-acetylmuramoyl-(N-acetylglucosamine)-L-alanyl-D-glutamyl-meso-2,6-diaminopimeloyl-D-alanyl-D-alanine. Undecaprenyl-diphospho-N-acetylmuramoyl-L-alanyl-D-glutamyl-meso-2,6-diaminopimeloyl-D-alanyl-D-alanine + UDP-N-acetyl-alpha-D-glucosamine <=> Undecaprenyl-diphospho-N-acetylmuramoyl-(N-acetylglucosamine)-L-alanyl-D-glutamyl-meso-2,6-diaminopimeloyl-D-alanyl-D-alanine + UDP (R05032, EC 2.4.1.227). Catalysed by UDP-N-acetylglucosamine--N-acetylmuramyl-(pentapeptide) pyrophosphoryl-undecaprenol N-acetylglucosamine transferase: murG (ACF9IK_26185).
  alpha,alpha'-Trehalose 6-phosphate <=> alpha,alpha-Trehalose. alpha,alpha'-Trehalose 6-phosphate + H2O <=> alpha,alpha-Trehalose + Orthophosphate (R02778, EC 3.1.3.12). Catalysed by trehalose 6-phosphate phosphatase: otsB (ACF9IK_15615).
  Cellobiose <=> D-Glucose. Cellobiose + H2O <=> 2 D-Glucose (R00306, EC 3.2.1.21). Catalysed by beta-glucosidase: ACF9IK_15140.
  Cellodextrin <=> Cellobiose. Cellodextrin + (n-2) H2O <=> (n-2) D-Glucose + Cellobiose (R02887, EC 3.2.1.21). Catalysed by beta-glucosidase: ACF9IK_15140.
  beta-D-Glucoside <=> D-Glucose. beta-D-Glucoside + H2O <=> D-Glucose + ROH (R03527, EC 3.2.1.21). Catalysed by beta-glucosidase: ACF9IK_15140.
  D-Glucuronolactone <=> D-Glucarate. D-Glucuronolactone + NAD+ + 2 H2O <=> D-Glucarate + NADH + H+ (R02957, EC 1.2.1.3). Catalysed by aldehyde dehydrogenase (NAD+): ACF9IK_26520.
  Indole-3-acetaldehyde <=> Indole-3-acetate. Indole-3-acetaldehyde + NAD+ + H2O <=> Indole-3-acetate + NADH + H+ (R02678, EC 1.2.1.3). Catalysed by aldehyde dehydrogenase (NAD+): ACF9IK_26520.
  (Indol-3-yl)acetamide <=> Indole-3-acetate. (Indol-3-yl)acetamide + H2O <=> Indole-3-acetate + Ammonia (R03096, EC 3.5.1.4). Catalysed by amidase: ACF9IK_03060, ACF9IK_35720.
  3-Indoleacetonitrile <=> Indole-3-acetate. 3-Indoleacetonitrile + 2 H2O <=> Indole-3-acetate + Ammonia (R03093, EC 3.5.5.1). Catalysed by nitrilase: ACF9IK_32100.
  Phenylacetyl-CoA <=> Phenylacetic acid. Phenylacetyl-CoA + H2O <=> Phenylacetic acid + CoA (R09840, EC 3.1.2.-). Catalysed by acyl-CoA thioesterase: paaI (ACF9IK_01790).
  3-Hydroxyanthranilate <=> Cinnavalininate. 2 3-Hydroxyanthranilate + 4 Oxygen <=> Cinnavalininate + 2 Superoxide + 2 Hydrogen peroxide + 2 H+ (R02670, EC 1.11.1.21). Catalysed by catalase-peroxidase: katG.
  Nicotinate D-ribonucleotide <=> Deamino-NAD+. Deamino-NAD+ + H2O <=> AMP + Nicotinate D-ribonucleotide (R03004, EC 3.6.1.22). Catalysed by NAD+ diphosphatase: nudC (ACF9IK_13565).
  NAD+ <=> NADP+. NADPH + NAD+ + H+ <=> NADP+ + NADH + H+ (R13176, EC 7.1.1.1). Catalysed by proton-translocating NAD(P)+ transhydrogenase subunit beta: pntB (ACF9IK_36475).
  dGDP <=> dGTP. dGTP + Pyruvate <=> dGDP + Phosphoenolpyruvate (R01858, EC 2.7.1.40). Catalysed by pyruvate kinase: pyk.
  dGDP <=> dGMP. ATP + dGMP <=> ADP + dGDP (R02090, EC 2.7.4.8). Catalysed by guanylate kinase: gmk.
  dCDP <=> dCMP. ATP + dCMP <=> ADP + dCDP (R01665, EC 2.7.4.25). Catalysed by CMP/dCMP kinase: cmk.
  Links Enzyme N6-(lipoyl)lysine + 4-Methyl-2-oxopentanoate and [Dihydrolipoyllysine-residue (2-methylpropanoyl)transferase] S-(3-methylbutanoyl)dihydrolipoyllysine. 4-Methyl-2-oxopentanoate + Enzyme N6-(lipoyl)lysine <=> [Dihydrolipoyllysine-residue (2-methylpropanoyl)transferase] S-(3-methylbutanoyl)dihydrolipoyllysine + CO2 (R01702, EC 1.2.4.4). Catalysed by 2-oxoisovalerate dehydrogenase E1 component subunit alpha: pdhA.
  L-Alanine <=> Pyruvate. L-Alanine + NAD+ + H2O <=> Pyruvate + Ammonia + NADH + H+ (R00396, EC 1.4.1.1). Catalysed by alanine dehydrogenase: ald (ACF9IK_09660).
  L-Alanine <=> D-Alanine (R00401, EC 5.1.1.1). Catalysed by alanine racemase: alr (ACF9IK_21685).
  4-Guanidinobutanamide <=> 4-Guanidinobutanoate. 4-Guanidinobutanamide + H2O <=> 4-Guanidinobutanoate + Ammonia (R03180, EC 3.5.1.4). Catalysed by amidase: ACF9IK_03060, ACF9IK_35720.
  Indole <=> L-Tryptophan. L-Serine + Indole <=> L-Tryptophan + H2O (R00674, EC 4.2.1.20). Catalysed by tryptophan synthase alpha chain: trpA.
  Pyridoxal phosphate <=> Pyridoxamine phosphate. Pyridoxamine phosphate + H2O + Oxygen <=> Pyridoxal phosphate + Ammonia + Hydrogen peroxide (R00277, EC 1.4.3.5). Catalysed by pyridoxamine 5'-phosphate oxidase: pdxH.
  O-Phospho-L-serine <=> L-Cysteine. O-Phospho-L-serine + Hydrogen sulfide <=> L-Cysteine + Orthophosphate (R07274, EC 2.5.1.47). Catalysed by cysteine synthase: ACF9IK_06520.
  7,8-Diaminononanoate <=> 8-Amino-7-(carboxyamino)nonanoate. 7,8-Diaminononanoate + CO2 <=> 8-Amino-7-(carboxyamino)nonanoate (R12933, EC 6.3.3.3). Catalysed by dethiobiotin synthetase: bioD.
  Starch <=> Dextrin. Starch <=> Dextrin + Maltose (R02112, EC 3.2.1.1). Catalysed by maltose alpha-D-glucosyltransferase / alpha-amylase: treS (ACF9IK_12660).
  Maltodextrin <=> Maltose. Maltodextrin + H2O <=> Maltose (R11262, EC 3.2.1.1). Catalysed by maltose alpha-D-glucosyltransferase / alpha-amylase: treS.
  Maltose <=> alpha,alpha-Trehalose (R01557, EC 5.4.99.16). Catalysed by maltose alpha-D-glucosyltransferase / alpha-amylase: treS.
  Maltose <=> D-Glucose. Amylose + n D-Glucose <=> n Maltose (R05196, EC 2.4.1.25). Catalysed by 4-alpha-glucanotransferase: malQ.
  Naringenin <=> Naringenin 7-O-beta-D-glucoside. Naringenin 7-O-beta-D-glucoside + H2O <=> Naringenin + beta-D-Glucose (R13081, EC 3.2.1.21). Catalysed by beta-glucosidase: ACF9IK_15140.
  (S)-4-Hydroxymandelonitrile <=> Dhurrin. Dhurrin + H2O <=> (S)-4-Hydroxymandelonitrile + beta-D-Glucose (R10035, EC 3.2.1.21). Catalysed by beta-glucosidase: ACF9IK_15140.
  5-Oxoproline <=> L-Glutamate. ATP + 5-Oxoproline + 2 H2O <=> ADP + Orthophosphate + L-Glutamate (R00251, EC 3.5.2.9). Catalysed by 5-oxoprolinase (ATP-hydrolysing) subunit A: ACF9IK_06300.
  Glycerone <=> Glycerone phosphate. Phosphoenolpyruvate + Glycerone <=> Pyruvate + Glycerone phosphate (R01012, EC 2.7.1.121). Catalysed by phosphoenolpyruvate---glycerone phosphotransferase subunit DhaK: dhaK (ACF9IK_11170); phosphoenolpyruvate---glycerone phosphotransferase subunit DhaL: dhaL (ACF9IK_11175).
  Agmatine <=> N-Carbamoylputrescine. Agmatine + H2O <=> N-Carbamoylputrescine + Ammonia (R01416, EC 3.5.3.12). Catalysed by agmatine deiminase: ACF9IK_04855.
  4-Aminobutyraldehyde <=> 4-Aminobutanoate. 4-Aminobutyraldehyde + NADP+ + H2O <=> 4-Aminobutanoate + NADPH + H+ (R01986, EC 1.2.1.3). Catalysed by aldehyde dehydrogenase (NAD+): ACF9IK_26520.
  4-Aminobutyraldehyde <=> 4-Aminobutanoate. 4-Aminobutyraldehyde + NAD+ + H2O <=> 4-Aminobutanoate + NADH + H+ (R02549, EC 1.2.1.3). Catalysed by aldehyde dehydrogenase (NAD+): ACF9IK_26520.
  3,4-Dihydroxymandelaldehyde <=> 3,4-Dihydroxyphenylethyleneglycol. 3,4-Dihydroxyphenylethyleneglycol + NAD+ <=> 3,4-Dihydroxymandelaldehyde + NADH + H+ (R04880, EC 1.1.1.1). Catalysed by alcohol dehydrogenase: ACF9IK_02170; acetaldehyde dehydrogenase / alcohol dehydrogenase: adhE.
  L-Glutamate 5-semialdehyde <=> L-Glutamate. L-Glutamate 5-semialdehyde + NAD+ + H2O <=> L-Glutamate + NADH + H+ (R00245, EC 1.2.1.88). Catalysed by 1-pyrroline-5-carboxylate dehydrogenase: pruA.
  Raffinose <=> Sucrose. Raffinose + H2O <=> D-Galactose + Sucrose (R01103, EC 3.2.1.22). Catalysed by alpha-galactosidase: ACF9IK_02630.
  Melibiose <=> D-Glucose. Melibiose + H2O <=> D-Galactose + D-Glucose (R01101, EC 3.2.1.22). Catalysed by alpha-galactosidase: ACF9IK_02630.
  D-Gal alpha 1->6D-Gal alpha 1->6D-Glucose <=> D-Galactose. D-Gal alpha 1->6D-Gal alpha 1->6D-Glucose + H2O <=> D-Galactose + Melibiose (R05549, EC 3.2.1.22). Catalysed by alpha-galactosidase: ACF9IK_02630.
  Raffinose <=> Stachyose. Stachyose + H2O <=> Raffinose + D-Galactose (R03634, EC 3.2.1.22). Catalysed by alpha-galactosidase: ACF9IK_02630.
  sn-Glycerol 3-phosphate <=> Glycerol. ATP + Glycerol <=> ADP + sn-Glycerol 3-phosphate (R00847, EC 2.7.1.30). Catalysed by glycerol kinase: glpK (ACF9IK_06225).
  Acylglycerone phosphate <=> O-Alkylglycerone phosphate. Acylglycerone phosphate + Long-chain alcohol <=> O-Alkylglycerone phosphate + Long-chain acid anion (R04311, EC 2.5.1.26). Catalysed by alkyldihydroxyacetonephosphate synthase: ACF9IK_08915.
  N-Acetyl-D-glucosamine 6-phosphate <=> D-Glucosamine 6-phosphate. N-Acetyl-D-glucosamine 6-phosphate + H2O <=> D-Glucosamine 6-phosphate + Acetate (R02059, EC 3.5.1.25). Catalysed by N-acetylglucosamine-6-phosphate deacetylase: nagA (ACF9IK_02555), nagA (ACF9IK_15640).
  N-Acetyl-D-glucosamine 6-phosphate <=> N-Acetylmuramic acid 6-phosphate. (R)-Lactate + N-Acetyl-D-glucosamine 6-phosphate <=> N-Acetylmuramic acid 6-phosphate + H2O (R08555, EC 4.2.1.126). Catalysed by N-acetylmuramic acid 6-phosphate etherase: murQ (ACF9IK_33875).
  Lactosylceramide <=> Globotriaosylceramide. H2O + Globotriaosylceramide <=> D-Galactose + Lactosylceramide (R05961, EC 3.2.1.22). Catalysed by alpha-galactosidase: ACF9IK_02630.
  CDP-diacylglycerol <=> Phosphatidylglycerophosphate. CDP-diacylglycerol + sn-Glycerol 3-phosphate <=> CMP + Phosphatidylglycerophosphate (R01801, EC 2.7.8.5). Catalysed by CDP-diacylglycerol---glycerol-3-phosphate 3-phosphatidyltransferase: pgsA (ACF9IK_11760).
  D-Glucose 6-phosphate <=> D-Glucose. ATP + D-Glucose <=> ADP + D-Glucose 6-phosphate (R00299, EC 2.7.1.2). Catalysed by glucokinase: ACF9IK_02575, ACF9IK_25990.
  D-Glucose 6-phosphate <=> D-Fructose 6-phosphate (R00771, EC 5.3.1.9). Catalysed by glucose-6-phosphate isomerase: pgi.
  D-Glucose 6-phosphate <=> 1D-myo-Inositol 3-phosphate (R07324, EC 5.5.1.4). Catalysed by myo-inositol-1-phosphate synthase: ACF9IK_17750.
  Cys-Gly <=> Glycine + L-Cysteine. Cys-Gly + H2O <=> L-Cysteine + Glycine (R00899, EC 3.4.11.2). Catalysed by aminopeptidase N: pepN (ACF9IK_10850), pepN (ACF9IK_24155).
  R-S-Cysteinylglycine <=> S-Substituted L-cysteine. R-S-Cysteinylglycine + H2O <=> S-Substituted L-cysteine + Glycine (R04951, EC 3.4.11.2). Catalysed by aminopeptidase N: pepN.
  Nitrile <=> Ammonia. Nitrile + 2 H2O <=> Carboxylate + Ammonia (R00540, EC 3.5.5.1). Catalysed by nitrilase: ACF9IK_32100.
  L-Asparagine <=> L-Aspartate. ATP + L-Aspartate + L-Glutamine + H2O <=> AMP + Diphosphate + L-Asparagine + L-Glutamate (R00578, EC 6.3.5.4). Catalysed by asparagine synthase (glutamine-hydrolysing): asnB (ACF9IK_04720), asnB (ACF9IK_05415).
  ITP <=> IMP. ITP + H2O <=> IMP + Diphosphate (R00720, EC 3.6.1.66). Catalysed by XTP/dITP diphosphohydrolase: rdgB.
  Ethanol <=> Acetaldehyde. Ethanol + NAD+ <=> Acetaldehyde + NADH + H+ (R00754, EC 1.1.1.1). Catalysed by alcohol dehydrogenase: ACF9IK_02170; acetaldehyde dehydrogenase / alcohol dehydrogenase: adhE.
  ADP-ribose <=> D-Ribose 5-phosphate. ADP-ribose + H2O <=> AMP + D-Ribose 5-phosphate (R01054, EC 3.6.1.13, 3.6.1.-). Catalysed by ADP-ribose diphosphatase: ACF9IK_36230.
  Histamine <=> L-Histidine. L-Histidine <=> Histamine + CO2 (R01167, EC 4.1.1.22). Catalysed by histidine decarboxylase: ACF9IK_04390, ACF9IK_34535.
  Butanal <=> Butanoyl-CoA. Butanal + CoA + NAD+ <=> Butanoyl-CoA + NADH + H+ (R01172, EC 1.2.1.10). Catalysed by acetaldehyde dehydrogenase / alcohol dehydrogenase: adhE.
  Cob(I)alamin <=> Cobamide coenzyme. ATP + Cob(I)alamin <=> Triphosphate + Cobamide coenzyme (R01492, EC 2.5.1.17). Catalysed by cob(I)alamin adenosyltransferase: cobO.
  Pyridoxal <=> Pyridoxamine. Pyridoxamine + H2O + Oxygen <=> Pyridoxal + Ammonia + Hydrogen peroxide (R01710, EC 1.4.3.5). Catalysed by pyridoxamine 5'-phosphate oxidase: pdxH.
  Pyridoxal <=> Pyridoxine. Pyridoxine + Oxygen <=> Pyridoxal + Hydrogen peroxide (R01711, EC 1.4.3.5). Catalysed by pyridoxamine 5'-phosphate oxidase: pdxH.
  Imidazole-4-acetaldehyde <=> Imidazole-4-acetate. Imidazole-4-acetaldehyde + NAD+ + H2O <=> Imidazole-4-acetate + NADH + H+ (R04065, EC 1.2.1.3). Catalysed by aldehyde dehydrogenase (NAD+): ACF9IK_26520.
  Nicotinamide D-ribonucleotide <=> NAD+. NAD+ + H2O <=> AMP + Nicotinamide D-ribonucleotide (R00103, EC 3.6.1.22). Catalysed by NAD+ diphosphatase: nudC.
  Nicotinamide D-ribonucleotide <=> NAD+. ATP + Nicotinamide D-ribonucleotide <=> Diphosphate + NAD+ (R00137, EC 2.7.7.18). Catalysed by nicotinate-nucleotide adenylyltransferase: nadD.
  beta-D-Fructose 6-phosphate <=> alpha-D-Glucose 6-phosphate. alpha-D-Glucose 6-phosphate <=> beta-D-Fructose 6-phosphate (R02740, EC 5.3.1.9). Catalysed by glucose-6-phosphate isomerase: pgi.
  2-Deoxy-D-ribose 5-phosphate <=> D-Glyceraldehyde 3-phosphate. 2-Deoxy-D-ribose 5-phosphate <=> D-Glyceraldehyde 3-phosphate + Acetaldehyde (R01066, EC 4.1.2.4). Catalysed by deoxyribose-phosphate aldolase: deoC (ACF9IK_22240).
  3-Oxoacyl-[acyl-carrier protein] <=> (3R)-3-Hydroxyacyl-[acyl-carrier protein]. (3R)-3-Hydroxyacyl-[acyl-carrier protein] + NADP+ <=> 3-Oxoacyl-[acyl-carrier protein] + NADPH + H+ (R02767, EC 1.1.1.100). Catalysed by 3-oxoacyl-[acyl-carrier protein] reductase: ACF9IK_31650, ACF9IK_36810.
  (3R)-3-Hydroxyacyl-[acyl-carrier protein] <=> trans-2,3-Dehydroacyl-[acyl-carrier protein]. (3R)-3-Hydroxyacyl-[acyl-carrier protein] <=> trans-2,3-Dehydroacyl-[acyl-carrier protein] + H2O (R10208, EC 4.2.1.59). Catalysed by 3-hydroxyacyl-[acyl-carrier-protein] dehydratase: fabZ, ACF9IK_29065.
  UDP-N-acetylmuramoyl-L-alanine <=> UDP-N-acetylmuramoyl-L-alanyl-D-glutamate. ATP + UDP-N-acetylmuramoyl-L-alanine + D-Glutamate <=> ADP + Orthophosphate + UDP-N-acetylmuramoyl-L-alanyl-D-glutamate (R02783, EC 6.3.2.9). Catalysed by UDP-N-acetylmuramoylalanine--D-glutamate ligase: murD (ACF9IK_26175).
  UDP-N-acetylmuramoyl-L-alanyl-gamma-D-glutamyl-L-lysine <=> UDPMurNAc(oyl-L-Ala-D-gamma-Glu-L-Lys-D-Ala-D-Ala). ATP + UDP-N-acetylmuramoyl-L-alanyl-gamma-D-glutamyl-L-lysine + D-Alanyl-D-alanine <=> ADP + Orthophosphate + UDPMurNAc(oyl-L-Ala-D-gamma-Glu-L-Lys-D-Ala-D-Ala) (R04573, EC 6.3.2.10). Catalysed by UDP-N-acetylmuramoyl-tripeptide--D-alanyl-D-alanine ligase: murF.
  UDPMurNAc(oyl-L-Ala-D-gamma-Glu-L-Lys-D-Ala-D-Ala) <=> MurAc(oyl-L-Ala-D-gamma-Glu-L-Lys-D-Ala-D-Ala)-diphospho-undecaprenol. UDPMurNAc(oyl-L-Ala-D-gamma-Glu-L-Lys-D-Ala-D-Ala) + di-trans,poly-cis-Undecaprenyl phosphate <=> UMP + MurAc(oyl-L-Ala-D-gamma-Glu-L-Lys-D-Ala-D-Ala)-diphospho-undecaprenol (R05629, EC 2.7.8.13). Catalysed by phospho-N-acetylmuramoyl-pentapeptide-transferase: mraY.
  MurAc(oyl-L-Ala-D-gamma-Glu-L-Lys-D-Ala-D-Ala)-diphospho-undecaprenol <=> Undecaprenyl-diphospho-N-acetylmuramoyl-(N-acetylglucosamine)-L-alanyl-gamma-D-glutamyl-L-lysyl-D-alanyl-D-alanine. MurAc(oyl-L-Ala-D-gamma-Glu-L-Lys-D-Ala-D-Ala)-diphospho-undecaprenol + UDP-N-acetyl-alpha-D-glucosamine <=> Undecaprenyl-diphospho-N-acetylmuramoyl-(N-acetylglucosamine)-L-alanyl-gamma-D-glutamyl-L-lysyl-D-alanyl-D-alanine + UDP (R05662, EC 2.4.1.227). Catalysed by UDP-N-acetylglucosamine--N-acetylmuramyl-(pentapeptide) pyrophosphoryl-undecaprenol N-acetylglucosamine transferase: murG.
  XTP <=> Xanthosine 5'-phosphate. XTP + H2O <=> Xanthosine 5'-phosphate + Diphosphate (R02720, EC 3.6.1.66). Catalysed by XTP/dITP diphosphohydrolase: rdgB.
  Pantetheine <=> Pantetheine 4'-phosphate. ATP + Pantetheine <=> ADP + Pantetheine 4'-phosphate (R02971, EC 2.7.1.33). Catalysed by type I pantothenate kinase: coaA.
  4-Trimethylammoniobutanal <=> 4-Trimethylammoniobutanoate. 4-Trimethylammoniobutanal + NAD+ + H2O <=> 4-Trimethylammoniobutanoate + NADH + H+ (R03283, EC 1.2.1.3). Catalysed by aldehyde dehydrogenase (NAD+): ACF9IK_26520.
  Carbamate <=> Carbamoyl phosphate. ATP + Carbamate <=> ADP + Carbamoyl phosphate (R01395, EC 6.3.5.5). Catalysed by carbamoyl-phosphate synthase large subunit: carB; carbamoyl-phosphate synthase small subunit: carA.
  D-Allose 6-phosphate <=> D-Allulose 6-phosphate (R09030, EC 5.3.1.6). Catalysed by ribose 5-phosphate isomerase B: ACF9IK_24175.
  Glutaminyl-tRNA <=> L-Glutamyl-tRNA(Gln). Glutaminyl-tRNA + L-Glutamate + Orthophosphate + ADP <=> L-Glutamyl-tRNA(Gln) + L-Glutamine + ATP + H2O (R03905, EC 6.3.5.7). Catalysed by aspartyl-tRNA(Asn)/glutamyl-tRNA(Gln) amidotransferase subunit A: gatA (ACF9IK_12390); aspartyl-tRNA(Asn)/glutamyl-tRNA(Gln) amidotransferase subunit B: gatB (ACF9IK_12380); aspartyl-tRNA(Asn)/glutamyl-tRNA(Gln) amidotransferase subunit C: gatC (ACF9IK_12395).
  alpha-D-Galactosyl-(1->4)-beta-D-galactosyl-(1->4)-beta-D-glucosyl-(1<->1)-ceramide <=> Lactosylceramide. alpha-D-Galactosyl-(1->4)-beta-D-galactosyl-(1->4)-beta-D-glucosyl-(1<->1)-ceramide + H2O <=> D-Galactose + Lactosylceramide (R03618, EC 3.2.1.22). Catalysed by alpha-galactosidase: ACF9IK_02630.
  Phenylpropanoate <=> cis-3-(Carboxy-ethyl)-3,5-cyclo-hexadiene-1,2-diol. Phenylpropanoate + Oxygen + NADH + H+ <=> cis-3-(Carboxy-ethyl)-3,5-cyclo-hexadiene-1,2-diol + NAD+ (R06782, EC 1.14.12.19). Catalysed by 3-phenylpropionate/trans-cinnamate dioxygenase ferredoxin reductase component: ACF9IK_04070.
  5-Hydroxyindoleacetaldehyde <=> 5-Hydroxyindoleacetate. 5-Hydroxyindoleacetaldehyde + NAD+ + H2O <=> 5-Hydroxyindoleacetate + H+ + NADH (R04903, EC 1.2.1.3). Catalysed by aldehyde dehydrogenase (NAD+): ACF9IK_26520.
  Selenohomocysteine <=> L-Selenomethionine. Selenohomocysteine + 5-Methyltetrahydropteroyltri-L-glutamate <=> L-Selenomethionine + Tetrahydropteroyltri-L-glutamate (R09365, EC 2.1.1.13, 2.1.1.14). Catalysed by 5-methyltetrahydrofolate--homocysteine methyltransferase: metH; 5-methyltetrahydropteroyltriglutamate--homocysteine methyltransferase: metE.
  L-Selenomethionine <=> Selenomethionyl-tRNA(Met). ATP + L-Selenomethionine + tRNA(Met) <=> AMP + Diphosphate + Selenomethionyl-tRNA(Met) (R04773, EC 6.1.1.10). Catalysed by methionyl-tRNA synthetase: metG (ACF9IK_14685), metG (ACF9IK_16585).
  trans-3-Chloroacrylic acid <=> trans-3-Chloroallyl aldehyde. trans-3-Chloroallyl aldehyde + H2O <=> trans-3-Chloroacrylic acid + 2 H+ (R05237, EC 1.2.1.3). Catalysed by aldehyde dehydrogenase (NAD+): ACF9IK_26520.
  trans-3-Chloroallyl aldehyde <=> trans-3-Chloro-2-propene-1-ol. trans-3-Chloro-2-propene-1-ol + NAD+ <=> trans-3-Chloroallyl aldehyde + NADH + H+ (R05233, EC 1.1.1.1). Catalysed by alcohol dehydrogenase: ACF9IK_02170; acetaldehyde dehydrogenase / alcohol dehydrogenase: adhE.
  cis-3-Chloroacrylic acid <=> cis-3-Chloroallyl aldehyde. cis-3-Chloroallyl aldehyde + H2O <=> cis-3-Chloroacrylic acid + 2 H+ (R05238, EC 1.2.1.3). Catalysed by aldehyde dehydrogenase (NAD+): ACF9IK_26520.
  cis-3-Chloroallyl aldehyde <=> cis-3-Chloro-2-propene-1-ol. cis-3-Chloro-2-propene-1-ol + NAD+ <=> cis-3-Chloroallyl aldehyde + NADH + H+ (R05234, EC 1.1.1.1). Catalysed by alcohol dehydrogenase: ACF9IK_02170; acetaldehyde dehydrogenase / alcohol dehydrogenase: adhE.
  Chloroacetic acid <=> Chloroacetaldehyde. Chloroacetaldehyde + NAD+ + H2O <=> Chloroacetic acid + NADH + H+ (R05286, EC 1.2.1.3). Catalysed by aldehyde dehydrogenase (NAD+): ACF9IK_26520.
  Linamarin <=> Acetone cyanohydrin. Linamarin + H2O <=> Acetone cyanohydrin + beta-D-Glucose (R10040, EC 3.2.1.21). Catalysed by beta-glucosidase: ACF9IK_15140.
  (S)-2-Aminobutanoate <=> 2-Oxobutanoate. (S)-2-Aminobutanoate + 2-Oxoglutarate <=> 2-Oxobutanoate + L-Glutamate (R10991, EC 2.6.1.42). Catalysed by branched-chain amino acid aminotransferase: ACF9IK_12320, ACF9IK_23120.
  (S)-2-Aminobutanoate <=> gamma-L-Glutamyl-L-2-aminobutyrate. ATP + L-Glutamate + (S)-2-Aminobutanoate <=> ADP + Orthophosphate + gamma-L-Glutamyl-L-2-aminobutyrate (R10993, EC 6.3.2.2). Catalysed by glutamate---cysteine ligase: egtA.
  Daidzin <=> Daidzein. Daidzin + H2O <=> Daidzein + beta-D-Glucose (R13051, EC 3.2.1.21). Catalysed by beta-glucosidase: ACF9IK_15140.

Other genes on the map:
  atpB (ACF9IK_12910): F-type H+-transporting ATPase subunit a [K02108]
  atpE (ACF9IK_12905): F-type H+-transporting ATPase subunit c [K02110]
  atpA (ACF9IK_12890): F-type H+/Na+-transporting ATPase subunit alpha [K02111; EC 7.1.2.2, 7.2.2.1]
  atpD (ACF9IK_12880): F-type H+/Na+-transporting ATPase subunit beta [K02112; EC 7.1.2.2, 7.2.2.1]
  ctaD (ACF9IK_21125): cytochrome c oxidase subunit I [K02274; EC 7.1.1.9]
  ctaD (ACF9IK_25865): cytochrome c oxidase subunit I [K02274; EC 7.1.1.9]
  ctaD (ACF9IK_32495): cytochrome c oxidase subunit I [K02274; EC 7.1.1.9]
  coxB (ACF9IK_25860): cytochrome c oxidase subunit II [K02275; EC 7.1.1.9]
  ACF9IK_25885: cytochrome bc complex cytochrome b subunit [K03891; EC 7.1.1.8]
  mrdA (ACF9IK_24295): penicillin-binding protein 2 [K05515; EC 3.4.16.4]
  gntD (ACF9IK_05070): enduracididine beta-hydroxylase [K20157; EC 1.14.11.40]
  ACF9IK_25870: cytochrome c oxidase subunit 4 [K27109; EC 7.1.1.9]

Modules complete in this genome:
  Valine/isoleucine biosynthesis, pyruvate => valine / 2-oxobutanoate => isoleucine (M00019)
  Serine biosynthesis, glycerate-3P => serine (M00020)
  Histidine biosynthesis, PRPP => histidine (M00026)
  Ornithine biosynthesis, glutamate => ornithine (M00028)
  De novo purine biosynthesis, PRPP + glutamine => IMP (M00048)
  Adenine ribonucleotide biosynthesis, IMP => ADP,ATP (M00049)
  Polyamine biosynthesis, arginine => ornithine => putrescine (M00134)
  beta-Oxidation, acyl-CoA synthesis (M00086)
  Succinate dehydrogenase, prokaryotes (M00149)
  Citrate cycle, first carbon oxidation, oxaloacetate => 2-oxoglutarate (M00010)
  Citrate cycle, second carbon oxidation, 2-oxoglutarate => oxaloacetate (M00011)
  Glyoxylate cycle (M00012)
  Glycolysis, core module involving three-carbon compounds (M00002)
  Gluconeogenesis, oxaloacetate => fructose-6P (M00003)
  Pentose phosphate pathway (Pentose phosphate cycle) (M00004)
  Pentose phosphate pathway, oxidative phase, glucose-6P => ribulose-5P (M00006)
  Glycolysis (Embden-Meyerhof pathway), glucose => pyruvate (M00001)
  Pantothenate biosynthesis, valine/L-aspartate => pantothenate (M00119)
  Pentose phosphate pathway, non-oxidative phase, fructose-6P => ribose-5P (M00007)
  Proline biosynthesis, glutamate => proline (M00015)
  Lysine biosynthesis, succinyl-DAP pathway, aspartate => lysine (M00016)
  Coenzyme A biosynthesis, pantothenate => CoA (M00120)
  Heme biosynthesis, plants and bacteria, glutamate => heme (M00121)
  Cobalamin biosynthesis, cobyrinate a,c-diamide => cobalamin (M00122)
  Biotin biosynthesis, pimeloyl-ACP/CoA => biotin (M00123)
  C5 isoprenoid biosynthesis, non-mevalonate pathway (M00096)
  Assimilatory sulfate reduction, sulfate => H2S (M00176)
  Purine degradation, xanthine => urea (M00546)
  Cytochrome bc1 complex respiratory unit (M00151)
  Cytochrome c oxidase, prokaryotes (M00155)
  UDP-Glc biosynthesis, Glc => UDP-Glc (M00549)
  Glycine cleavage system (M00621)
  Galactose degradation, Leloir pathway, galactose => alpha-D-glucose-1P (M00632)
  UDP-Gal biosynthesis, Gal => UDP-Gal (M00554)
  Isoleucine biosynthesis, threonine => 2-oxobutanoate => isoleucine (M00570)
  F-type ATPase, prokaryotes and chloroplasts (M00157)
  Phosphate acetyltransferase-acetate kinase pathway, acetyl-CoA => acetate (M00579)
  Leucine biosynthesis, 2-oxoisovalerate => 2-oxoisocaproate (M00432)
  Fatty acid biosynthesis, elongation (M00083)
  Lipoic acid biosynthesis, plants and bacteria, octanoyl-ACP => dihydrolipoyl-E2/H (M00881)
  Pyrimidine deoxyribonucleotide biosynthesis, UDP => dTTP (M00938)
  Proline metabolism (M00972)
  UDP-GlcNAc biosynthesis, prokaryotes, Fru-6P => UDP-GlcNAc (M00909)
  Pyridoxal phosphate biosynthesis, R5P + glyceraldehyde-3P + glutamine => pyridoxal-P (M00916)
  UDP-MurNAc biosynthesis, Fru-6P => UDP-MurNAc (M00995)
  Ornithine-ammonia cycle (M00978)
  GDP-Man biosynthesis, Fru-6P => GDP-Man (M01000)
